# Cardiolipin Biosynthesis CL(14:0/22:5(7Z,10Z,13Z,16Z,19Z)/18:1(9Z)/18:2(9Z,12Z)) (SMP0221197, PW222890)

Organism: Homo sapiens
Category: Metabolite Pathway / Metabolic

## Reactions among these elements
1. Dihydroxyacetone phosphate + NADH => Glycerol 3-phosphate + NAD; enzyme: Glycerol-3-phosphate dehydrogenase [NAD(+)], cytoplasmic (GPD1)
2. CDP-DG(14:0/18:1(9Z)) + Glycerol 3-phosphate => PGP(14:0/18:1(9Z)) + Cytidine monophosphate; enzyme: CDP-diacylglycerol--glycerol-3-phosphate 3-phosphatidyltransferase, mitochondrial
3. Tetradecanoyl-CoA  + Glycerol 3-phosphate => Coenzyme A + LysoPA(14:0/0:0); enzyme: Glycerol-3-phosphate acyltransferase (GPAM), glycerol-3-phosphate acyltransferase
4. LysoPA(14:0/0:0) + Oleoyl-CoA => Coenzyme A + PA(14:0/18:1(9Z)); enzyme: 1-Acyl-sn-glycerol-3-phosphate acyltransferase epsilon

## Proteins
Glycerol-3-phosphate dehydrogenase [NAD(+)], cytoplasmic (GPD1, P21695); 1-Acyl-sn-glycerol-3-phosphate acyltransferase epsilon (AGPAT5, Q9NUQ2); Phosphatidate cytidylyltransferase 2 (CDS2, O95674); CDP-diacylglycerol--glycerol-3-phosphate 3-phosphatidyltransferase, mitochondrial (PGS1, Q32NB8); Phosphatidylglycerophosphatase and protein-tyrosine phosphatase 1 (PTPMT1, Q8WUK0); Cardiolipin synthase (CRLS1, Q9UJA2); Glycerol-3-phosphate acyltransferase

## Genes in the diagram
GPAM

## Metabolites
CDP-DG(14:0/18:1(9Z)); Coenzyme A; Cytidine monophosphate; Cytidine triphosphate; Dihydroxyacetone phosphate; Glycerol 3-phosphate; Hydrogen Ion; LysoPA(14:0/0:0); NAD; NADH; Oleoyl-CoA; PA(14:0/18:1(9Z)); PG(16:0/16:0); PGP(14:0/18:1(9Z)); Phosphate; Pyrophosphate; Tetradecanoyl-CoA ; Water

## Summary
Cardiolipin (CL) is an important component of the inner mitochondrial membrane where it constitutes about 20% of the total lipid composition. It is essential for the optimal function of numerous enzymes that are involved in mitochondrial energy metabolism (Wikipedia). Cardiolipin biosynthesis occurs mainly in the mitochondria, but there also exists an alternative synthesis route for CDP-diacylglycerol that takes place in the endoplasmic reticulum. This second route may supplement this pathway. All membrane-localized enzymes are coloured dark green in the image. First, dihydroxyacetone phosphate (or glycerone phosphate) from glycolysis is used by the cytosolic enzyme glycerol-3-phosphate dehydrogenase [NAD(+)] to synthesize sn-glycerol 3-phosphate. Second, the mitochondrial outer membrane enzyme glycerol-3-phosphate acyltransferase esterifies an acyl-group to the sn-1 position of sn-glycerol 3-phosphate to form 1-acyl-sn-glycerol 3-phosphate (lysophosphatidic acid or LPA). Third, the enzyme 1-acyl-sn-glycerol-3-phosphate acyltransferase converts LPA into phosphatidic acid (PA or 1,2-diacyl-sn-glycerol 3-phosphate) by esterifying an acyl-group to the sn-2 position of the glycerol backbone. PA is then transferred to the inner mitochondrial membrane to continue cardiolipin synthesis. Fourth, magnesium-dependent phosphatidate cytidylyltransferase catalyzes the conversion of PA into CDP-diacylglycerol. Fifth, CDP-diacylglycerol--glycerol-3-phosphate 3-phosphatidyltransferase synthesizes phosphatidylglycerophosphate (PGP). Sixth, phosphatidylglycerophosphatase and protein-tyrosine phosphatase dephosphorylates PGP to form phosphatidylglycerol (PG). Last, cardiolipin synthase catalyzes the synthesis of cardiolipin by transferring a phosphatidyl group from a second CDP-diacylglycerol to PG. It requires a divalent metal cation cofactor.

## References
PMID 16678169, PMID 21173190, PMID 22409430, PMID 18238778, PMID 24549054, PMID 7772607, PMID 14702039, PMID 17974005